One subsystem of Arnold2014_fum2_Cntl_Loopless_Cyclic_D0 (HAHerrmann/FluxSamplingCol0Fum2), a genome-scale metabolic model of Arabidopsis thaliana: 13 reactions and 7 genes.

- Glutamate + Adenosine triphosphate => Adenosine diphosphate + Glutamate 5-phosphate in the cytosol. Glu kinase (EC 2.7.2.11), encoded by P5CS1 [AT2G39800] or P5CS2 [AT3G55610].
- Nicotinamide adenine dinucleotide phosphate - reduced + Glutamate 5-phosphate => Nicotinamide adenine dinucleotide phosphate + Glutamate 5-semialdehyde + Orthophosphate in the cytosol. GluSeA dehydrogenase (EC 1.2.1.41), encoded by P5CS2 [AT3G55610] or P5CS1 [AT2G39800].
- Glutamate 5-semialdehyde => H2O, water + H+, proton + 1-Pyrroline-5-carboxylate in the cytosol. spontaneous, no gene assigned.
- 1-Pyrroline-5-carboxylate + Nicotinamide adenine dinucleotide - reduced + H+, proton => Nicotinamide adenine dinucleotide + Proline in the cytosol. P5C reductase (EC 1.5.1.2), encoded by P5CR [AT5G14800].
- Adenosine triphosphate + Glutamate => Adenosine diphosphate + Glutamate 5-phosphate in the chloroplast. Glu kinase (EC 2.7.2.11), encoded by P5CS1 [AT2G39800] or P5CS2 [AT3G55610]. Closed in the default model.
- Glutamate 5-phosphate + H+, proton + Nicotinamide adenine dinucleotide phosphate - reduced => Orthophosphate + Glutamate 5-semialdehyde + Nicotinamide adenine dinucleotide phosphate in the chloroplast. GluSeA dehydrogenase (EC 1.2.1.41), encoded by P5CS2 [AT3G55610] or P5CS1 [AT2G39800]. Closed in the default model.
- Glutamate 5-semialdehyde => H2O, water + H+, proton + 1-Pyrroline-5-carboxylate in the chloroplast. spontaneous, no gene assigned. Closed in the default model.
- H2O, water + Arginine + H+, proton => Ornithine + Urea in the mitochondrion. Arginase_m (EC 3.5.3.1), encoded by ARGAH1 [AT4G08900] or ARGAH2 [AT4G08870]. Closed in the default model.
- alpha-Ketoglutarate, 2-Oxoglutarate + Ornithine => Glutamate + Glutamate 5-semialdehyde in the mitochondrion. Orn aminotransferase (EC 2.6.1.13), encoded by DELTA-OAT [AT5G46180]. Closed in the default model.
- Glutamate 5-semialdehyde => H2O, water + H+, proton + 1-Pyrroline-5-carboxylate in the mitochondrion. spontaneous, no gene assigned. Closed in the default model.
- H2O, water + Urea + H+, proton => CO2, carbon dioxide + 2 Ammonia in the mitochondrion. Urease_m (EC 3.5.1.5), encoded by URE [AT1G67550]. Closed in the default model.
- Nicotinamide adenine dinucleotide phosphate - reduced + H+, proton + Glutamate 5-phosphate => Nicotinamide adenine dinucleotide phosphate + Orthophosphate + Glutamate 5-semialdehyde in the mitochondrion. GluSeA dehydrogenase (EC 1.2.1.41), encoded by P5CS2 [AT3G55610] or P5CS1 [AT2G39800]. Closed in the default model.
- Glutamate + Adenosine triphosphate => Adenosine diphosphate + Glutamate 5-phosphate in the mitochondrion. Glu kinase (EC 2.7.2.11), encoded by P5CS1 [AT2G39800] or P5CS2 [AT3G55610]. Closed in the default model.

Genes: ARGAH1, ARGAH2, URE, DELTA-OAT, P5CS1, P5CS2, P5CR

Subsystem: proline synthesis